Pathway: Glycerolipid metabolism - Bacillus amyloliquefaciens IT-45
KEGG pathway bami00561
Organism: Bacillus amyloliquefaciens IT-45 (Prokaryotes > Bacteria > Bacilli > Bacillus)
Genes are placed on KEGG's reference pathway by orthology. The organism may not use every step.
Class: Metabolism > Lipid metabolism

## Acylglycerol degradation (module M00098, partly present)
(1) Triacylglycerol => 1,2-Diacyl-sn-glycerol. Triacylglycerol + H2O <=> 1,2-Diacyl-sn-glycerol + Fatty acid (R02250, EC 3.1.1.3). Catalysed by triacylglycerol lipase: KSO_018155.
(2) 1,2-Diacyl-sn-glycerol => 1-Acylglycerol. 1,2-Diacyl-sn-glycerol + H2O <=> 1-Acylglycerol + Fatty acid (R02687, EC 3.1.1.3). Catalysed by triacylglycerol lipase: KSO_018155.
(3) 1-Acylglycerol => Glycerol. Reaction R01351. No gene is listed for this step.

## Further reactions
* 1-Acyl-sn-glycerol 3-phosphate => Phosphatidate. Phosphatidate + CoA <=> 1-Acyl-sn-glycerol 3-phosphate + Acyl-CoA (R02241, EC 2.3.1.51). Catalysed by 1-acyl-sn-glycerol-3-phosphate acyltransferase: KSO_014990, KSO_009460.
* Glycerol => sn-Glycerol 3-phosphate. ATP + Glycerol <=> ADP + sn-Glycerol 3-phosphate (R00847, EC 2.7.1.30). Catalysed by glycerol kinase: glpK (KSO_015100).
* Acyl phosphate + sn-Glycerol 3-phosphate => 1-Acyl-sn-glycerol 3-phosphate. Acyl phosphate + sn-Glycerol 3-phosphate <=> 1-Acyl-sn-glycerol 3-phosphate + Orthophosphate (R12241, EC 2.3.1.275). Catalysed by acyl phosphate:glycerol-3-phosphate acyltransferase: KSO_010415.
* 1,2-Diacyl-sn-glycerol => Phosphatidate. ATP + 1,2-Diacyl-sn-glycerol <=> ADP + Phosphatidate (R02240, EC 2.7.1.107). Catalysed by diacylglycerol kinase (ATP): KSO_016210.
* 1,2-Diacyl-sn-glycerol => 3-D-Glucosyl-1,2-diacylglycerol. UDP-glucose + 1,2-Diacyl-sn-glycerol <=> UDP + 3-D-Glucosyl-1,2-diacylglycerol (R02689, EC 2.4.1.315). Catalysed by processive 1,2-diacylglycerol beta-glucosyltransferase: KSO_009405.
* 3-D-Glucosyl-1,2-diacylglycerol => Diglucosyldiacylglycerol. 3-D-Glucosyl-1,2-diacylglycerol + UDP-glucose <=> Diglucosyldiacylglycerol + UDP (R04377, EC 2.4.1.315). Catalysed by processive 1,2-diacylglycerol beta-glucosyltransferase: KSO_009405.
* Diglucosyldiacylglycerol => Glycerophosphoglycoglycerolipid. Phosphatidylglycerol + Diglucosyldiacylglycerol <=> 1,2-Diacyl-sn-glycerol + Glycerophosphoglycoglycerolipid (R05081, EC 2.7.8.20). Catalysed by lipoteichoic acid synthase: KSO_016070, KSO_015845, KSO_003915.
* Digalactosyl-diacylglycerol => 1,2-Diacyl-3-beta-D-galactosyl-sn-glycerol. Digalactosyl-diacylglycerol + H2O <=> 1,2-Diacyl-3-beta-D-galactosyl-sn-glycerol + D-Galactose (R04470, EC 3.2.1.22). Catalysed by alpha-galactosidase: KSO_005440.
* alpha-Kojibiosyldiacylglycerol => Glycerophosphoglycoglycerolipid. Phosphatidylglycerol + alpha-Kojibiosyldiacylglycerol <=> 1,2-Diacyl-sn-glycerol + Glycerophosphoglycoglycerolipid (R10849, EC 2.7.8.20). Catalysed by lipoteichoic acid synthase: KSO_016070, KSO_015845, KSO_003915.
* Glycerol <=> Glycerone. Glycerol + NAD+ <=> Glycerone + NADH + H+ (R01034, EC 1.1.1.6). Catalysed by glycerol dehydrogenase: gldA (KSO_016750).
* D-Glyceraldehyde <=> D-Glycerate. D-Glyceraldehyde + NAD+ + H2O <=> D-Glycerate + NADH + H+ (R01752, EC 1.2.1.3). Catalysed by aldehyde dehydrogenase (NAD+): KSO_005720, KSO_000645, KSO_009835.
* D-Glycerate => 2-Phospho-D-glycerate. D-Glycerate + ATP <=> 2-Phospho-D-glycerate + ADP (R08572, EC 2.7.1.165). Catalysed by glycerate 2-kinase: KSO_019340.
* Glycerol <=> D-Glyceraldehyde. Glycerol + NADP+ <=> D-Glyceraldehyde + NADPH + H+ (R01041, EC 1.1.1.2). Catalysed by alcohol dehydrogenase (NADP+): KSO_016855.
* Acyl-[acyl-carrier protein] => Acyl phosphate. Acyl-[acyl-carrier protein] + Orthophosphate <=> Acyl phosphate + Acyl-carrier protein (R12240, EC 2.3.1.274). Catalysed by phosphate acyltransferase: KSO_011495.
